AGORA2 Fusobacterium nucleatum subsp animalis 7 1: Transport, periplasmatic (part 2 of 2)
Organism: Fusobacterium nucleatum subsp animalis 7 1
261 reactions.

- ATP [cytosol] + Glycylphenylalanine [periplasm] + H2O [cytosol] → ADP [cytosol] + Glycylphenylalanine [cytosol] + H+ [cytosol] + phosphate [cytosol]. Glycyl-L-phenylalanine transport via ABC system, periplasmatic, no gene assigned.
- Glycylproline [extracellular space] ⇌ Glycylproline [periplasm]. Glycylproline diffusion extracellular to periplasm, no gene assigned.
- ATP [cytosol] + Glycylproline [periplasm] + H2O [cytosol] → ADP [cytosol] + Glycylproline [cytosol] + H+ [cytosol] + phosphate [cytosol]. Glycyl-L-proline transport via ABC system, periplasmatic, no gene assigned.
- Glycyl-L-tyrosine [extracellular space] ⇌ Glycyl-L-tyrosine [periplasm]. Glycyl-L-tyrosine diffusion extracellular to periplasm, no gene assigned.
- ATP [cytosol] + Glycyl-L-tyrosine [periplasm] + H2O [cytosol] → ADP [cytosol] + Glycyl-L-tyrosine [cytosol] + H+ [cytosol] + phosphate [cytosol]. Glycyl-L-tyrosine transport via ABC system, periplasmatic, no gene assigned.
- Glycine [extracellular space] ⇌ Glycine [periplasm]. Glycine diffusion extracellular to periplasm, no gene assigned.
- Glycine [periplasm] + Sodium [periplasm] ⇌ Glycine [cytosol] + Sodium [cytosol]. glycine reversible transport via sodium symport, periplasmatic, no gene assigned.
- H2O [extracellular space] ⇌ H2O [periplasm]. Water diffusion extracellular to periplasm, no gene assigned.
- H2O [periplasm] ⇌ H2O [cytosol]. H2O Transport via Diffusion, periplasmatic, no gene assigned.
- Hydrogen sulfide [extracellular space] ⇌ Hydrogen sulfide [periplasm]. Hydrogen sulfide diffusion extracellular to periplasm, no gene assigned.
- Hydrogen sulfide [periplasm] ⇌ Hydrogen sulfide [cytosol]. h2s transport (diffusion), periplasmatic, no gene assigned.
- ATP [cytosol] + H2O [cytosol] + Hg2+ [cytosol] → ADP [cytosol] + H+ [cytosol] + Hg2+ [periplasm] + phosphate [cytosol]. Mercury (Hg+2) ABC transporter, periplasmatic, no gene assigned.
- Hg2+ [extracellular space] ⇌ Hg2+ [periplasm]. Hg2+ diffusion extracellular to periplasm, no gene assigned.
- L-histidine [extracellular space] ⇌ L-histidine [periplasm]. L-histidine diffusion extracellular to periplasm, no gene assigned.
- H+ [periplasm] + L-histidine [periplasm] ⇌ H+ [cytosol] + L-histidine [cytosol]. L-histidine reversible transport via proton symport, periplasmatic, no gene assigned.
- Hypoxanthine [extracellular space] ⇌ Hypoxanthine [periplasm]. Hypoxanthine diffusion extracellular to periplasm, no gene assigned.
- Hypoxanthine [periplasm] ⇌ Hypoxanthine [cytosol]. Hypoxanthine Transport, periplasmatic, no gene assigned.
- H+ [extracellular space] ⇌ H+ [periplasm]. proton diffusion extracellular to periplasm, no gene assigned.
- L-isoleucine [extracellular space] ⇌ L-isoleucine [periplasm]. L-isoleucine diffusion extracellular to periplasm, no gene assigned.
- ATP [cytosol] + H2O [cytosol] + L-isoleucine [periplasm] → ADP [cytosol] + H+ [cytosol] + L-isoleucine [cytosol] + phosphate [cytosol]. L-isoleucine transport via ABC system, periplasmatic, no gene assigned.
- H+ [periplasm] + L-isoleucine [periplasm] ⇌ H+ [cytosol] + L-isoleucine [cytosol]. L-isoleucine reversible transport via proton symport, periplasmatic, no gene assigned.
- L-isoleucine [periplasm] + Sodium [periplasm] → L-isoleucine [cytosol] + Sodium [cytosol]. Transport of L-Isoleucine  via Sodium Symport, periplasmatic, no gene assigned.
- Indole [extracellular space] ⇌ Indole [periplasm]. Indole diffusion extracellular to periplasm, no gene assigned.
- H+ [periplasm] + Indole [periplasm] ⇌ H+ [cytosol] + Indole [cytosol]. Indole transport via proton symport, reversible, periplasmatic, no gene assigned.
- potassium [extracellular space] ⇌ potassium [periplasm]. potassium diffusion extracellular to periplasm, no gene assigned.
- potassium [periplasm] ⇌ potassium [cytosol]. potassium transport via uniport reversible (facilitated diffusion), periplasmatic, no gene assigned.
- H+ [periplasm] + potassium [cytosol] → H+ [cytosol] + potassium [periplasm]. potassium proton antiporter irreversible, periplasmatic, no gene assigned.
- D-lactate [extracellular space] ⇌ D-lactate [periplasm]. D-lactate diffusion extracellular to periplasm, no gene assigned.
- H+ [periplasm] + D-lactate [periplasm] ⇌ H+ [cytosol] + D-lactate [cytosol]. D-Lactate Transport via Proton Symport, periplasmatic, no gene assigned.
- H+ [cytosol] + D-lactate [periplasm] + L-malate [cytosol] + Sodium [periplasm] ⇌ H+ [periplasm] + D-lactate [cytosol] + L-malate [periplasm] + Sodium [cytosol]. Na+ lactate / malate H+ antiporter, periplasmatic, no gene assigned.
- 2 H+ [periplasm] + L-lactate [cytosol] + L-malate [periplasm] + Sodium [cytosol] ⇌ 2 H+ [cytosol] + L-lactate [periplasm] + L-malate [cytosol] + Sodium [periplasm]. malate-H+/na1[c]-lactate antiporter, periplasmatic, no gene assigned.
- L-lactate [extracellular space] ⇌ L-lactate [periplasm]. L-lactate diffusion extracellular to periplasm, no gene assigned.
- L-lactate [periplasm] ⇌ L-lactate [cytosol]. L-lactate reversible transport reversible, periplasmatic, no gene assigned.
- L-malate [periplasm] + Sodium [periplasm] ⇌ L-malate [cytosol] + Sodium [cytosol]. na1[c]/malate symporter, periplasmatic, no gene assigned.
- L-malate [extracellular space] ⇌ L-malate [periplasm]. (S)-malate(2-) diffusion extracellular to periplasm, no gene assigned.
- L-leucine [extracellular space] ⇌ L-leucine [periplasm]. L-leucine diffusion extracellular to periplasm, no gene assigned.
- ATP [cytosol] + H2O [cytosol] + L-leucine [periplasm] → ADP [cytosol] + H+ [cytosol] + L-leucine [cytosol] + phosphate [cytosol]. L-leucine transport via ABC system, periplasmatic, no gene assigned.
- H+ [periplasm] + L-leucine [periplasm] ⇌ H+ [cytosol] + L-leucine [cytosol]. L-leucine reversible transport via proton symport, periplasmatic, no gene assigned.
- L-leucine [periplasm] + Sodium [periplasm] → L-leucine [cytosol] + Sodium [cytosol]. Transport of L-Leucine via Sodium Symport, periplasmatic, no gene assigned.
- L-lysine [extracellular space] ⇌ L-lysine [periplasm]. L-lysine diffusion extracellular to periplasm, no gene assigned.
- H+ [periplasm] + L-lysine [periplasm] ⇌ H+ [cytosol] + L-lysine [cytosol]. L-lysine reversible transport via proton symport, periplasmatic, no gene assigned.
- H+ [periplasm] + L-lysine [cytosol] → H+ [cytosol] + L-lysine [periplasm]. L-lysine transport out via proton antiport (cytoplasm to extracellular), periplasmatic, no gene assigned.
- methanol [extracellular space] ⇌ methanol [periplasm]. methanol diffusion extracellular to periplasm, no gene assigned.
- methanol [periplasm] ⇌ methanol [cytosol]. Methanol Diffusion, periplasmatic, no gene assigned.
- L-methionyl-L-alanine [extracellular space] ⇌ L-methionyl-L-alanine [periplasm]. L-methionyl-L-alanine diffusion extracellular to periplasm, no gene assigned.
- ATP [cytosol] + H2O [cytosol] + L-methionyl-L-alanine [periplasm] → ADP [cytosol] + H+ [cytosol] + L-methionyl-L-alanine [cytosol] + phosphate [cytosol]. L-methionyl-L-alanine transport via ABC system, periplasmatic, no gene assigned.
- L-methionine-R-sulfoxide [extracellular space] ⇌ L-methionine-R-sulfoxide [periplasm]. L-methionine-R-sulfoxide diffusion extracellular to periplasm, no gene assigned.
- ATP [cytosol] + H2O [cytosol] + L-methionine-R-sulfoxide [periplasm] → ADP [cytosol] + H+ [cytosol] + L-methionine-R-sulfoxide [cytosol] + phosphate [cytosol]. L-methionine R-oxide transport via ABC system, periplasmatic, no gene assigned.
- L-Methionine Sulfoxide [extracellular space] ⇌ L-Methionine Sulfoxide [periplasm]. L-Methionine Sulfoxide diffusion extracellular to periplasm, no gene assigned.
- ATP [cytosol] + H2O [cytosol] + L-Methionine Sulfoxide [periplasm] → ADP [cytosol] + H+ [cytosol] + L-Methionine Sulfoxide [cytosol] + phosphate [cytosol]. L-methionine S-oxide transport via ABC system, periplasmatic, no gene assigned.
- D-Methionine [extracellular space] ⇌ D-Methionine [periplasm]. D-Methionine diffusion extracellular to periplasm, no gene assigned.
- ATP [cytosol] + H2O [cytosol] + D-Methionine [periplasm] → ADP [cytosol] + H+ [cytosol] + D-Methionine [cytosol] + phosphate [cytosol]. D-methionine transport via ABC system, periplasmatic, no gene assigned.
- L-methionine [extracellular space] ⇌ L-methionine [periplasm]. L-methionine diffusion extracellular to periplasm, no gene assigned.
- ATP [cytosol] + H2O [cytosol] + L-methionine [periplasm] → ADP [cytosol] + H+ [cytosol] + L-methionine [cytosol] + phosphate [cytosol]. L-methionine transport via ABC system, periplasmatic, no gene assigned.
- H+ [periplasm] + L-methionine [periplasm] ⇌ H+ [cytosol] + L-methionine [cytosol]. L-methionine reversible transport via proton symport, periplasmatic, no gene assigned.
- magnesium [extracellular space] ⇌ magnesium [periplasm]. magnesium diffusion extracellular to periplasm, no gene assigned.
- ATP [cytosol] + H2O [cytosol] + magnesium [periplasm] → ADP [cytosol] + H+ [cytosol] + magnesium [cytosol] + phosphate [cytosol]. magnesium transport via ABC system, periplasmatic, no gene assigned.
- magnesium [cytosol] ⇌ magnesium [periplasm]. magnesium transport in/out via permease (no H+), periplasmatic, no gene assigned.
- Menaquinone 8 [cytosol] ⇌ Menaquinone 8 [periplasm]. Menaquinone Secretion/ Uptake (Menaquinone 8), periplasmatic, no gene assigned.
- Menaquinone 8 [extracellular space] ⇌ Menaquinone 8 [periplasm]. Menaquinone 8 diffusion extracellular to periplasm, no gene assigned.
- Mn2+ [extracellular space] ⇌ Mn2+ [periplasm]. Mn2+ diffusion extracellular to periplasm, no gene assigned.
- ATP [cytosol] + H2O [cytosol] + Mn2+ [periplasm] → ADP [cytosol] + H+ [cytosol] + Mn2+ [cytosol] + phosphate [cytosol]. manganese transport via ABC system, periplasmatic, no gene assigned.
- Sodium [extracellular space] ⇌ Sodium [periplasm]. Sodium diffusion extracellular to periplasm, no gene assigned.
- H+ [cytosol] + Nicotinate [cytosol] ⇌ H+ [periplasm] + Nicotinate [periplasm]. Nicotinic acid transport by proton symport reversible, periplasmatic, no gene assigned.
- Nicotinate [extracellular space] ⇌ Nicotinate [periplasm]. Nicotinate diffusion extracellular to periplasm, no gene assigned.
- H+ [periplasm] + Sodium [cytosol] ⇌ H+ [cytosol] + Sodium [periplasm]. Sodium Proton Antiporter (H:Na Is 1:1), periplasmatic, no gene assigned.
- H+ [cytosol] + Nicotinamide [cytosol] ⇌ H+ [periplasm] + Nicotinamide [periplasm]. Nicotinamide transport by proton symport reversible, periplasmatic, no gene assigned.
- Nicotinamide [extracellular space] ⇌ Nicotinamide [periplasm]. Nicotinamide diffusion extracellular to periplasm, no gene assigned.
- Nitrosochloramphenicol [extracellular space] ⇌ Nitrosochloramphenicol [periplasm]. Nitrosochloramphenicol diffusion extracellular to periplasm, no gene assigned.
- Nitrosochloramphenicol [periplasm] ⇌ Nitrosochloramphenicol [cytosol]. Nitrosochloramphenicol transport, reversible, hypothetical reaction, periplasmatic, no gene assigned.
- Ammonium [periplasm] ⇌ Ammonium [cytosol]. Transport of Ammonium ion, periplasmatic, no gene assigned.
- Ammonium [extracellular space] ⇌ Ammonium [periplasm]. Ammonium diffusion extracellular to periplasm, no gene assigned.
- Nitrazepam, Benzalin, Neozepam [extracellular space] ⇌ Nitrazepam, Benzalin, Neozepam [periplasm]. Nitrazepam, Benzalin, Neozepam diffusion extracellular to periplasm, no gene assigned.
- Nitrazepam, Benzalin, Neozepam [periplasm] ⇌ Nitrazepam, Benzalin, Neozepam [cytosol]. Nitrazepam transport, reversible, hypothetical reaction, periplasmatic, no gene assigned.
- O2 [extracellular space] ⇌ O2 [periplasm]. O2 diffusion extracellular to periplasm, no gene assigned.
- O2 [periplasm] ⇌ O2 [cytosol]. O2 Transport (Diffusion), periplasmatic, no gene assigned.
- Lead [extracellular space] ⇌ Lead [periplasm]. Lead diffusion extracellular to periplasm, no gene assigned.
- ATP [cytosol] + H2O [cytosol] + Lead [cytosol] → ADP [cytosol] + H+ [cytosol] + Lead [periplasm] + phosphate [cytosol]. Lead (Pb+2) ABC transporter, periplasmatic, no gene assigned.
- p-Cresol [extracellular space] ⇌ p-Cresol [periplasm]. p-Cresol diffusion extracellular to periplasm, no gene assigned.
- H+ [periplasm] + p-Cresol [periplasm] ⇌ H+ [cytosol] + p-Cresol [cytosol]. p-cresol transport via proton symport, periplasmatic, no gene assigned.
- Protoheme [extracellular space] ⇌ Protoheme [periplasm]. Protoheme diffusion extracellular to periplasm, no gene assigned.
- ATP [cytosol] + H2O [cytosol] + Protoheme [periplasm] → ADP [cytosol] + H+ [cytosol] + Protoheme [cytosol] + phosphate [cytosol]. Heme transport via ABC system, periplasmatic, no gene assigned.
- L-phenylalanine [extracellular space] ⇌ L-phenylalanine [periplasm]. L-phenylalanine diffusion extracellular to periplasm, no gene assigned.
- H+ [periplasm] + L-phenylalanine [periplasm] ⇌ H+ [cytosol] + L-phenylalanine [cytosol]. L-phenylalanine reversible transport via proton symport, periplasmatic, no gene assigned.
- Pimelate [extracellular space] ⇌ Pimelate [periplasm]. Pimelate diffusion extracellular to periplasm, no gene assigned.
- Pimelate [periplasm] ⇌ Pimelate [cytosol]. pimelate transport via diffusion, reversible, periplasmatic, no gene assigned.
- 3 Sodium [periplasm] + phosphate [periplasm] ⇌ 3 Sodium [cytosol] + phosphate [cytosol]. Phosphate Transport In/Out via Three Na+ Symporter, periplasmatic, no gene assigned.
- phosphate [extracellular space] ⇌ phosphate [periplasm]. hydrogenphosphate diffusion extracellular to periplasm, no gene assigned.
- (R)-Pantothenate [extracellular space] ⇌ (R)-Pantothenate [periplasm]. (R)-Pantothenate diffusion extracellular to periplasm, no gene assigned.
- Sodium [periplasm] + (R)-Pantothenate [periplasm] → Sodium [cytosol] + (R)-Pantothenate [cytosol]. Pantothenate sodium symporter, periplasmatic, no gene assigned.
- H+ [cytosol] + Propionate [cytosol] ⇌ H+ [periplasm] + Propionate [periplasm]. Propionate transport via proton symport reversible, periplasmatic, no gene assigned.
- Propionate [extracellular space] ⇌ Propionate [periplasm]. propionate diffusion extracellular to periplasm, no gene assigned.
- L-proline [extracellular space] ⇌ L-proline [periplasm]. L-proline diffusion extracellular to periplasm, no gene assigned.
- Sodium [periplasm] + L-proline [periplasm] ⇌ Sodium [cytosol] + L-proline [cytosol]. proline transporter, periplasmatic, no gene assigned.
- Putrescine [extracellular space] ⇌ Putrescine [periplasm]. Putrescine diffusion extracellular to periplasm, no gene assigned.
- ATP [cytosol] + H2O [cytosol] + Putrescine [periplasm] → ADP [cytosol] + H+ [cytosol] + phosphate [cytosol] + Putrescine [cytosol]. Putrescine-ABC transport, periplasmatic (EC 3.6.3.31), no gene assigned.
- Pyridoxal [extracellular space] ⇌ Pyridoxal [periplasm]. Pyridoxal diffusion extracellular to periplasm, no gene assigned.
- ATP [cytosol] + H2O [cytosol] + Pyridoxal [periplasm] → ADP [cytosol] + H+ [cytosol] + phosphate [cytosol] + Pyridoxal [cytosol]. Pyridoxal transport via ECF transporter, periplasmatic, no gene assigned.
- Pyruvate [extracellular space] ⇌ Pyruvate [periplasm]. pyruvate diffusion extracellular to periplasm, no gene assigned.
- Riboflavin [extracellular space] ⇌ Riboflavin [periplasm]. Riboflavin diffusion extracellular to periplasm, no gene assigned.
- Sodium [periplasm] + Riboflavin [periplasm] ⇌ Sodium [cytosol] + Riboflavin [cytosol]. Riboflavin transport in via sodium symport reversible, periplasmatic, no gene assigned.
- D-ribose [extracellular space] ⇌ D-ribose [periplasm]. D-ribose diffusion extracellular to periplasm, no gene assigned.
- ATP [cytosol] + H2O [cytosol] + D-ribose [periplasm] → ADP [cytosol] + H+ [cytosol] + phosphate [cytosol] + D-ribose [cytosol]. D-ribose transport via ABC system, periplasmatic (EC 3.6.3.17), no gene assigned.
- ATP [cytosol] + H2O [cytosol] + D-ribose [cytosol] → ADP [cytosol] + H+ [cytosol] + phosphate [cytosol] + D-ribose [periplasm]. D-ribose transport out via ABC system, periplasmatic, no gene assigned.
- L-serine [extracellular space] ⇌ L-serine [periplasm]. L-serine diffusion extracellular to periplasm, no gene assigned.
- H+ [periplasm] + L-serine [periplasm] ⇌ H+ [cytosol] + L-serine [cytosol]. L-serine reversible transport via proton symport, periplasmatic, no gene assigned.
- sulfate [extracellular space] ⇌ sulfate [periplasm]. sulfate diffusion extracellular to periplasm, no gene assigned.
- H+ [periplasm] + sulfate [periplasm] ⇌ H+ [cytosol] + sulfate [cytosol]. sulfate transport in via proton symport, periplasmatic, no gene assigned.
- Spermidine [extracellular space] ⇌ Spermidine [periplasm]. Spermidine diffusion extracellular to periplasm, no gene assigned.
- ATP [cytosol] + H2O [cytosol] + Spermidine [periplasm] → ADP [cytosol] + H+ [cytosol] + phosphate [cytosol] + Spermidine [cytosol]. spermidine transport via ABC system, periplasmatic (EC 3.6.3.31), no gene assigned.
- Succinate [extracellular space] ⇌ Succinate [periplasm]. Succinate diffusion extracellular to periplasm, no gene assigned.
- H+ [periplasm] + Succinate [periplasm] ⇌ H+ [cytosol] + Succinate [cytosol]. succinate transport via proton symport, periplasmatic, no gene assigned.
- Thiamin [extracellular space] ⇌ Thiamin [periplasm]. Thiamin diffusion extracellular to periplasm, no gene assigned.
- ATP [cytosol] + H2O [cytosol] + Thiamin [periplasm] → ADP [cytosol] + H+ [cytosol] + phosphate [cytosol] + Thiamin [cytosol]. thiamine transport via ABC system, periplasmatic, no gene assigned.
- L-threonine [extracellular space] ⇌ L-threonine [periplasm]. L-threonine diffusion extracellular to periplasm, no gene assigned.
- H+ [periplasm] + L-threonine [periplasm] ⇌ H+ [cytosol] + L-threonine [cytosol]. L-threonine reversible transport via proton symport, periplasmatic, no gene assigned.
- Thymidine [extracellular space] ⇌ Thymidine [periplasm]. Thymidine diffusion extracellular to periplasm, no gene assigned.
- H+ [periplasm] + Thymidine [periplasm] ⇌ H+ [cytosol] + Thymidine [cytosol]. Thymidine Transport in via Proton Symport Reversible, periplasmatic, no gene assigned.
- L-tryptophan [extracellular space] ⇌ L-tryptophan [periplasm]. L-tryptophan diffusion extracellular to periplasm, no gene assigned.
- H+ [periplasm] + L-tryptophan [periplasm] ⇌ H+ [cytosol] + L-tryptophan [cytosol]. L-tryptophan reversible transport via proton symport, periplasmatic, no gene assigned.
- tetradecanoate (n-C14:0) [extracellular space] ⇌ tetradecanoate (n-C14:0) [periplasm]. tetradecanoate (n-C14:0) diffusion extracellular to periplasm, no gene assigned.
- tetradecanoate (n-C14:0) [periplasm] ⇌ tetradecanoate (n-C14:0) [cytosol]. Tetradecanoate (Transport), periplasmatic, no gene assigned.
- L-tyrosine [extracellular space] ⇌ L-tyrosine [periplasm]. L-tyrosine diffusion extracellular to periplasm, no gene assigned.
- H+ [periplasm] + L-tyrosine [periplasm] ⇌ H+ [cytosol] + L-tyrosine [cytosol]. L-tyrosine reversible transport via proton symport, periplasmatic, no gene assigned.
- uracil [extracellular space] ⇌ uracil [periplasm]. uracil diffusion extracellular to periplasm, no gene assigned.
- H+ [periplasm] + uracil [periplasm] ⇌ H+ [cytosol] + uracil [cytosol]. uracil transport in via proton symport reversible, periplasmatic, no gene assigned.
- L-valine [extracellular space] ⇌ L-valine [periplasm]. L-valine diffusion extracellular to periplasm, no gene assigned.
- ATP [cytosol] + H2O [cytosol] + L-valine [periplasm] → ADP [cytosol] + H+ [cytosol] + phosphate [cytosol] + L-valine [cytosol]. L-valine transport via ABC system, periplasmatic, no gene assigned.
- H+ [periplasm] + L-valine [periplasm] ⇌ H+ [cytosol] + L-valine [cytosol]. L-valine reversible transport via proton symport, periplasmatic, no gene assigned.
- Sodium [periplasm] + L-valine [periplasm] → Sodium [cytosol] + L-valine [cytosol]. L-Valine Transport in via Sodium Symport, periplasmatic, no gene assigned.
- Zinc [extracellular space] ⇌ Zinc [periplasm]. Zinc diffusion extracellular to periplasm, no gene assigned.
- ATP [cytosol] + H2O [cytosol] + Zinc [periplasm] → ADP [cytosol] + H+ [cytosol] + phosphate [cytosol] + Zinc [cytosol]. zinc transport via ABC system, periplasmatic (EC 3.6.3.5), no gene assigned.
- Pyridoxal 5-phosphate [periplasm] ⇌ Pyridoxal 5-phosphate [cytosol]. Diffusion, periplasmatic, no gene assigned.